Phenylpropanoid biosynthesis in Helicobacter pylori Hp P 41
Subsystem of AGORA2 Helicobacter pylori Hp P 41, a genome-scale metabolic model of Helicobacter pylori Hp P 41, version 2.01. It holds 4 reactions and 2 genes.
Reactions are grouped by the subsystem they have in other AGORA2 strains.

1. Coniferyl aldehyde:NADP oxidoreductase (CALDHOR)
   Coniferaldehyde + H2O + NADP+ <=> Ferulate + 2 H+ + NADPH  (cytoplasm)
   Genes: AYS13_RS01875 or WP_000418307.1

2. Coniferyl aldehyde:NAD oxidoreductase (CALDOR)
   Coniferaldehyde + H2O + NAD+ <=> Ferulate + 2 H+ + NADH  (cytoplasm)
   Genes: AYS13_RS01875 or WP_000418307.1

3. sinapoyl aldehyde:NADP oxidoreductase (SALDOR)
   H2O + NADP+ + Sinapaldehyde <=> 2 H+ + NADPH + Sinapate  (cytoplasm)
   Genes: WP_000418307.1 or AYS13_RS01875

4. sinapoyl aldehyde:NAD oxidoreductase (SPLALDOR)
   H2O + NAD+ + Sinapaldehyde <=> 2 H+ + NADH + Sinapate  (cytoplasm)
   Genes: WP_000418307.1 or AYS13_RS01875